AGORA 1.03 Bacteroides thetaiotaomicron VPI-5482: Biotin metabolism
Organism: Bacteroides thetaiotaomicron VPI-5482
17 reactions and 13 genes.

1. 8-amino-7-oxononanoate synthase, EC 2.3.1.47
   L-alanine + H+ + Pimeloyl-CoA <=> 8-Amino-7-oxononanoate + CO2 + CoA  (cytosol)
   Genes: 6666666.58896.peg.915 or 6666666.58896.peg.1537

2. adenosylmethionine-8-amino-7-oxononanoate transaminase, EC 2.6.1.62
   8-Amino-7-oxononanoate + S-Adenosyl-L-methionine <=> S-Adenosyl-4-methylthio-2-oxobutanoate + 7,8-Diaminononanoate  (cytosol)
   Genes: 6666666.58896.peg.1536

3. dethiobiotin synthase, EC 6.3.3.3
   ATP + CO2 + 7,8-Diaminononanoate => ADP + Dethiobiotin + 3 H+ + phosphate  (cytosol)
   Genes: 6666666.58896.peg.1540

4. Biotin synthase, EC 2.8.1.6
   S-Adenosyl-L-methionine + Dethiobiotin + Sulfur => Biotin + 5-Deoxyadenosine + H+ + L-methionine  (cytosol)
   Genes: 6666666.58896.peg.1536

5. 8-amino-7-oxononanoate synthase (pimeloyl-ACP), EC 2.3.1.47
   L-alanine + H+ + Pimeloyl-ACP <=> 8-Amino-7-oxononanoate + acyl carrier protein + CO2  (cytosol)
   Genes: 6666666.58896.peg.1443 or 6666666.58896.peg.870

6. biotin-[acetyl-CoA-carboxylase] ligase, irreversible
   Biotinyl-5-AMP + Diphosphate => ATP + Biotin + H+  (cytosol)
   Genes: 6666666.58896.peg.2402

7. biotin-carboxyl-carrier-protein:carbon-dioxide ligase (ADP-forming)
   Holocarboxylase (biotin covalent bound to Lys residue of apoC) + ATP + Bicarbonate => ADP + Carboxybiotin-carboxyl-carrier protein + H+ + phosphate  (cytosol)
   Genes: (6666666.58896.peg.2049 or 6666666.58896.peg.1542) and (6666666.58896.peg.2048 or 6666666.58896.peg.1543) and 6666666.58896.peg.2402

8. Malonyl-CoA methyltransferase BioC
   S-Adenosyl-L-methionine + Malonyl-CoA => S-Adenosyl-L-homocysteine + Malonyl-CoA methyl ester  (cytosol)

9. Malonyl-CoA condensation catalyzed by FabH
   H+ + Malonyl-[acyl-carrier protein] + Malonyl-CoA methyl ester => 3-ketoglutaryl-ACP methyl ester + CO2 + CoA  (cytosol)
   Genes: 6666666.58896.peg.1445

10. 3-ketoacyl-ACP-reductase (FabG)
   3-ketoglutaryl-ACP methyl ester + H+ + NADPH => 3-hydroxyglutaryl-ACP methyl ester + NADP+  (cytosol)
   Genes: 6666666.58896.peg.1445

11. 3-hydroxyacyl-ACP-dehydratase (FabZ)
   3-hydroxyglutaryl-ACP methyl ester => Enoylglutaryl-ACP methyl ester + H2O  (cytosol)
   Genes: 6666666.58896.peg.1445

12. Enoyl-ACP-reductase (FabI)
   Enoylglutaryl-ACP methyl ester + H+ + NADPH => Glutaryl-ACP methyl ester + NADP+  (cytosol)
   Genes: 6666666.58896.peg.1445

13. Glutaryl-ACP condensation catalyzed by FabB or FabF
   Glutaryl-ACP methyl ester + H+ + Malonyl-[acyl-carrier protein] => 3-ketopimeloyl-ACP methyl ester + acyl carrier protein + CO2  (cytosol)
   Genes: 6666666.58896.peg.1445

14. 3-ketoacyl-ACP-reductase (FabG)
   3-ketopimeloyl-ACP methyl ester + H+ + NADPH => 3-hydroxypimeloyl-ACP methyl ester + NADP+  (cytosol)
   Genes: 6666666.58896.peg.1445

15. 3-hydroxyacyl-ACP-dehydratase (FabZ)
   3-hydroxypimeloyl-ACP methyl ester => Enoylpimeloyl-ACP methyl ester + H2O  (cytosol)
   Genes: 6666666.58896.peg.1445

16. Enoyl-ACP-reductase (FabI)
   Enoylpimeloyl-ACP methyl ester + H+ + NADPH => NADP+ + Pimeloyl-ACP methyl ester  (cytosol)
   Genes: 6666666.58896.peg.1445

17. Cleavage of ester from pimeloyl-ACP methyl ester (BioH)
   H2O + Pimeloyl-ACP methyl ester => H+ + methanol + Pimeloyl-ACP  (cytosol)
   Genes: 6666666.58896.peg.1444